# Protein export - Methanothermobacter sp. KEPCO-1
KEGG pathway metk03060
Organism: Methanothermobacter sp. KEPCO-1 (Prokaryotes > Archaea > Methanobacteriota > Methanothermobacter)
The steps and any description are KEGG's general ones. This genome's genes are matched to them by orthology.
Only part of this genome's gene assignments is listed here.
Class: Genetic Information Processing > Folding, sorting and degradation

## Genes
* FVF72_04060: AAA family ATPase [K01551; EC 7.3.2.7, 7.3.-.-]
* ffs (FVF72_02275): signal recognition particle 4.5S RNA [K01983]
* secY (FVF72_01975): preprotein translocase subunit SecY [K03076]
* ftsY (FVF72_03580): fused signal recognition particle receptor [K03110]
* FVF72_03280: protein translocase SEC61 complex subunit gamma [K07342]
